Benzoate degradation in an organism or community that the file does not name
Subsystem of maripaludis_filled_KBase_model (PriceLab/probannopy), a genome-scale metabolic model of an organism or community that the file does not name. It holds 3 reactions and 3 genes.
The model file names no subsystems; reactions are grouped by the subsystem or pathway that their identifiers have in BiGG, VMH, KEGG or MetaCyc, so a group may be only a fragment of its pathway.

1. rxn11610, EC 3.7.1.-
   H2O + 4-Carboxy-2-hydroxymuconate semialdehyde <=> Formate + H+ + 4-Methylene-2-oxoglutarate  (cytosol_0)
   Genes: kb|g.575.peg.165

2. 4-Carboxymuconolactone carboxy-lyase, EC 4.1.1.44
   H+ + 4-Carboxymuconolactone => CO2 + 3-oxoadipate-enol-lactone  (cytosol_0)
   Genes: kb|g.575.peg.1281 or kb|g.575.peg.1319

3. rxn03873, EC 3.7.1.-, 3.7.1.21
   2 H2O + 6-Ketoxycyclohex-1-ene-1-carboxyl-CoA <=> H+ + 3-Hydroxypimelyl-CoA  (cytosol_0)
   Genes: kb|g.575.peg.165

Genes: kb|g.575.peg.165, kb|g.575.peg.1281, kb|g.575.peg.1319